A KEGG organism pathway
Organism: Rickettsia typhi TH1527 (Prokaryotes > Bacteria > Alphaproteobacteria > Rickettsia)
Derived from the reference map by orthology, which does not show that the pathway is active here.

## Reactions
  Dhurrin => (S)-4-Hydroxymandelonitrile. Dhurrin + H2O <=> (S)-4-Hydroxymandelonitrile + beta-D-Glucose (R10035, EC 3.2.1.21). Catalysed by beta-glucosidase: RTTH1527_03360.
  Glycine <=> L-Serine. 5,10-Methylenetetrahydrofolate + Glycine + H2O <=> Tetrahydrofolate + L-Serine (R00945, EC 2.1.2.1). Catalysed by glycine hydroxymethyltransferase: glyA (RTTH1527_03500).
  Prunasin => Mandelonitrile. Prunasin + H2O <=> Mandelonitrile + D-Glucose (R02558, EC 3.2.1.21). Catalysed by beta-glucosidase: RTTH1527_03360.
  Amygdalin => Prunasin. Prunasin + D-Glucose <=> Amygdalin + H2O (R02985, EC 3.2.1.21). Catalysed by beta-glucosidase: RTTH1527_03360.
  Lotaustralin => (2R)-2-Hydroxy-2-methylbutanenitrile. Lotaustralin + H2O <=> (2R)-2-Hydroxy-2-methylbutanenitrile + beta-D-Glucose (R10039, EC 3.2.1.21). Catalysed by beta-glucosidase: RTTH1527_03360.
  Linamarin => Acetone cyanohydrin. Linamarin + H2O <=> Acetone cyanohydrin + beta-D-Glucose (R10040, EC 3.2.1.21). Catalysed by beta-glucosidase: RTTH1527_03360.

The pathway described above: Cyanoamino acid metabolism - Rickettsia typhi TH1527
KEGG pathway rtt00460
Class: Metabolism > Metabolism of other amino acids
